Folate biosynthesis in an organism or community that the file does not name
Subsystem of bin.4.permissive (franciscozorrilla/metaGEM), a genome-scale metabolic model of an organism or community that the file does not name. It holds 3 reactions.
The model file names no subsystems; reactions are grouped by the subsystem or pathway that their identifiers have in BiGG, VMH, KEGG or MetaCyc, so a group may be only a fragment of its pathway.

1. Dihydroneopterin aldolase (DHNPA_1)
   Dihydroneopterin → Glycolaldehyde + 2 Amino 4 hydroxy 6 hydroxymethyl 7 8 dihydropteridine  (cytosol)

2. Dihydropteroate synthase (DHPS)
   4-Aminobenzoate + 2 Amino 4 hydroxy 6 hydroxymethyl 7 8 dihydropteridine → Dihydropteroate + H2O  (cytosol)

3. PABB, EC 2.6.1.85
   Chorismate + Ammonium → 4-amino-4-deoxychorismate + H2O  (cytosol)